Organism: Shigella flexneri 2002017
Category: Metabolite Pathway / Metabolic
Propagated by homology from SMP0001901

Description:
Pseudouridine is phosphorylated by interacting with atp and a psuK resulting in the release of an ADP, a hydrogen ion and a pseudouridine 5'-phosphate. The latter compound then reacts with water through a pseudouridine 5'-phosphate glycosidase resulting in the release of a uracil and D-ribofuranose 5-phosphate

Pathway: Purine Degradation (SMP0465586)